Path2Models BMID000000140277: Glucosinolate biosynthesis
Organism: Streptomyces violaceusniger Tu 4113
3 reactions and 6 genes.
The model assigns no subsystems; reactions are grouped by the KEGG pathway of their KEGG reaction, so a group may be only a fragment of its pathway. Arrows are two-way because the pipeline did not curate directions.

reaction | equation | compartment | EC | gene rule | PMID
MNXR32586_i: L-Valine:2-oxoglutarate aminotransferase | 3-methyl-2-oxobutanoate + L-glutamate <=> L-valine zwitterion + 2-oxoglutarate | intracellular | 2.6.1.42, 2.6.1.6 | Strvi_1886 or Strvi_2999 or Strvi_0535 or Strvi_1289 or Strvi_3361 or MetaCyc_GHK6_1663_MONOMER | -
MNXR31743_i: L-Isoleucine:2-oxoglutarate aminotransferase | 2-oxoglutarate + L-isoleucine zwitterion <=> (S)-3-methyl-2-oxovalerate + L-glutamate | intracellular | 2.6.1.42, 2.6.1.67 | Strvi_1886 or Strvi_2999 or Strvi_3361 or MetaCyc_GHK6_1663_MONOMER | -
MNXR31792_i: L-Leucine:2-oxoglutarate aminotransferase | 4-methyl-2-oxopentanoate + L-glutamate <=> L-leucine zwitterion + 2-oxoglutarate | intracellular | 2.6.1.42, 2.6.1.6, 2.6.1.67 | Strvi_1886 or Strvi_2999 or Strvi_3361 or MetaCyc_GHK6_1663_MONOMER | -

Genes: Strvi_1886, Strvi_2999, Strvi_0535, Strvi_1289, Strvi_3361, MetaCyc_GHK6_1663_MONOMER